2702.173 (emmamglass/Gardnerella_Pangenome): Pantothenate and CoA biosynthesis
Organism: Gardnerella vaginalis
8 reactions and 6 genes.
The model file names no subsystems; reactions are grouped by the subsystem or pathway that their identifiers have in BiGG, VMH, KEGG or MetaCyc, so a group may be only a fragment of its pathway.
The model names genes by KEGG entries, such as gva:HMPREF0424_1194. These are probably homologs, not this organism's own genes.

reaction | equation | compartment | EC | gene rule | PMID
rxn06023_c: CoA:apo-[acyl-carrier-protein] pantetheinephosphotransferase | apo-ACP + CoA ⇌ Adenosine 3-5-bisphosphate + ACP | cytosol | 2.7.8.-, 2.7.8.7 | gva:HMPREF0424_1194 | -
rxn02128_c: ATP:pantothenate 4'-phosphotransferase | Pantetheine + ATP ⇌ Phosphopantetheine + ADP + H+ | cytosol | 2.7.1.33, 2.7.1.34 | gva:HMPREF0424_1063 | -
rxn32643_c: Pantetheine-Phosphate Adenylyltransferase | Phosphopantetheine + ATP → Dephospho-CoA + PPi | cytosol | 2.7.7.3 | gva:HMPREF0424_0332 | -
rxn33067_c: Dephospho-Coa Kinase | ATP + Dephospho-CoA → ADP + CoA + H+ | cytosol | 2.7.1.24 | gva:HMPREF0424_0605 | -
rxn12510_c: ATP:pantothenate 4'-phosphotransferase | PAN + ATP ⇌ 4-phosphopantothenate + ADP + H+ | cytosol | 2.7.1.33 | gva:HMPREF0424_1063 | -
rxn03047_c: ATP:pantothenate 4'-phosphotransferase | N-Pantothenoylcysteine + ATP ⇌ (R)-4'-Phosphopantothenoyl-L-cysteine + ADP + H+ | cytosol | 2.7.1.33 | gva:HMPREF0424_1063 | -
rxn37906_c: (R)-Pantoate:NADP+ 2-oxidoreductase | Pantoate + NADP ⇌ 2-Dehydropantoate + NADPH + H+ | cytosol | 1.1.1.169 | gvh:HMPREF9231_0081 | -
rxn33164_c: Acetolactate Synthase | 2 Pyruvate + H+ → ALCTT + CO2 | cytosol | 2.2.1.6 | gva:HMPREF0424_1043 | -

Genes: gva:HMPREF0424_1194, gva:HMPREF0424_0332, gva:HMPREF0424_1063, gvh:HMPREF9231_0081, gva:HMPREF0424_1043, gva:HMPREF0424_0605